Utilization of Phospholipids in an organism or community that the file does not name
Subsystem of pviv (Chenmengpin/computational-biology), a genome-scale metabolic model of an organism or community that the file does not name. It holds 3 reactions and 1 gene.

- cholesterol + phosphatidylcholine(plasmodium,C16:0,C18:1) -> (chole)sterol_ester + lysophosphatidylcholine(plasmodium,C18:1) in the cytosol. phosphatidylcholine-sterol O-acyltransferase, encoded by PVX_114565.
- cholesterol + phosphatidylcholine(plasmodium,C16:0,C18:2) -> (chole)sterol_ester + lysophosphatidylcholine(plasmodium,C18:2) in the cytosol. phosphatidylcholine-sterol O-acyltransferase, encoded by PVX_114565.
- phosphatidylcholine(plasmodium,C16:0,C20:4) + cholesterol -> (chole)sterol_ester + lysophosphatidylcholine(plasmodium,C20:4) in the cytosol. phosphatidylcholine-sterol O-acyltransferase, encoded by PVX_114565.